AGORA2 Bacteroides fragilis CL03T12C07: Miscellaneous
Organism: Bacteroides fragilis CL03T12C07
15 reactions and 31 genes.

1. alpha-amino acid:NADP+ oxidoreductase (deaminating) (AAMNAOR)
   alpha-Amino acid + H2O + NADP+ ⇌ 2-Oxocarboxylate + NADPH + Ammonium  (cytosol)
   Genes: WP_005790557.1

2. ADP:alpha-D-aldose-1-phosphate adenylyltransferase (AAPAT)
   ADP + beta-L-Aldose 1-phosphate ⇌ ADP-aldose + phosphate  (cytosol)
   Genes: WP_005786535.1

3. Amide hydrolase (AMDH)
   Amide + H2O ⇌ R total + Ammonium  (cytosol)
   Genes: (HMPREF1067_RS16915 or WP_005784125.1) or (HMPREF1067_RS08645 or WP_032532231.1) or HMPREF1067_RS14280 or HMPREF1067_RS05065

4. cyclic 2,3-diphosphoglycerate synthase (CSDPGS)
   2,3-bisphosphonato-D-glycerate(5-) + ATP + H+ ⇌ ADP + Cyclic 2,3-bisphospho-D-glycerate + phosphate  (cytosol)
   Genes: HMPREF1067_RS20835 or WP_005791741.1

5. D-Glyceraldehyde 3-phosphate phosphatase (GLYALDPP)
   L-arginine + Glyceraldehyde 3-phosphate ⇌ H+ + L-N2-(2-Carboxyethyl)arginine + phosphate  (cytosol)
   Genes: WP_005790583.1 or HMPREF1067_RS09380

6. Carboxylic Acid Dissociation (H2CO3D), EC 4.2.1.1
   CO2 + H2O ⇌ H+ + Bicarbonate  (cytosol)
   Genes: HMPREF1067_RS11600 or WP_005789526.1

7. Peptidylproline Cis-Trans-Isomerase (HMR_9492), EC 5.2.1.8
   Peptidylproline-(Omega=0) ⇌ Peptidylproline-(Omega=180)  (cytosol)
   Genes: WP_005791913.1 or HMPREF1067_RS18655 or WP_005790721.1 or WP_005785459.1 or WP_005791914.1 or WP_005791856.1 or WP_005787219.1 or WP_005791853.1

8. Monoamide of a dicarboxylic acid amidohydrolase (MADCAH)
   H2O + Monoamide of a dicarboxylic acid ⇌ Dicarboxylate + Ammonium  (cytosol)
   Genes: HMPREF1067_RS14280

9. alcohol:NAD+ oxidoreductase (OHNADOR)
   2-Hydroxymethylnaphthalene + NAD+ ⇌ 2-Naphthaldehyde + H+ + NADH  (cytosol)
   Genes: WP_005788268.1

10. alcohol:NAD+ oxidoreductase (OHOR)
   1-Hydroxymethylnaphthalene + NAD+ ⇌ 1-Naphthaldehyde + H+ + NADH  (cytosol)
   Genes: WP_005788268.1

11. primary_alcohol:NAD+ oxidoreductase (POHNADOR)
   Primary alcohol + NAD+ ⇌ Aldehyde + H+ + NADH  (cytosol)
   Genes: WP_005788268.1

12. [Acetyl-CoA carboxylase] phosphate phosphohydrolase (PPH)
   [Acetyl-CoA carboxylase] phosphate + H2O ⇌ [Acetyl-CoA carboxylase] + H+ + phosphate  (cytosol)
   Genes: HMPREF1067_RS10490 or WP_004326344.1 or WP_011203150.1

13. Peroxidase (Multiple Substrates) (PRDX), EC 1.11.1.21, 1.11.1.6, 1.11.1.7
   Hydrogen peroxide + methanol → formaldehyde + 2 H2O  (cytosol)
   Genes: (WP_005785885.1 or HMPREF1067_RS01590) or (WP_005787561.1 or WP_005787656.1)

14. Secondary_alcohol:NAD+ oxidoreductase (SOHOR)
   Secondary alcohol + NAD+ ⇌ H+ + Ketone + NADH  (cytosol)
   Genes: WP_005788268.1

15. S-Adenosyl-L-methionine:tRNA-uridine 3-(3-amino-3-carboxypropyl)transferase (UACPT)
   tRNA-Uridine + S-Adenosyl-L-methionine ⇌ 5-Methylthioadenosine + 5 H+ + tRNA 3-(3-amino-3-carboxypropyl)-uridine  (cytosol)
   Genes: HMPREF1067_RS09175

Genes: WP_005790557.1, WP_005786535.1, HMPREF1067_RS16915, WP_005784125.1, HMPREF1067_RS08645, WP_032532231.1, HMPREF1067_RS14280, HMPREF1067_RS05065, HMPREF1067_RS20835, WP_005791741.1, WP_005790583.1, HMPREF1067_RS09380, HMPREF1067_RS11600, WP_005789526.1, WP_005791913.1, HMPREF1067_RS18655, WP_005790721.1, WP_005785459.1, WP_005791914.1, WP_005791856.1, WP_005787219.1, WP_005791853.1, WP_005788268.1, HMPREF1067_RS10490, WP_004326344.1, WP_011203150.1, WP_005785885.1, HMPREF1067_RS01590, WP_005787561.1, WP_005787656.1, HMPREF1067_RS09175